. (ModelSEED/MicrobiomeNotebooks): Terpenoid backbone biosynthesis
Organism: Ruminococcus flavefaciens
10 reactions and 6 genes.
The model file names no subsystems; reactions are grouped by the subsystem or pathway that their identifiers have in BiGG, VMH, KEGG or MetaCyc, so a group may be only a fragment of its pathway.

1. 1-Deoxy-D-xylulose-5-phosphate isomeroreductase (rxn03958_c0), EC 1.1.1.267
   NADP + 2-C-methyl-D-erythritol4-phosphate <=> NADPH + H+ + 1-deoxy-D-xylulose5-phosphate  (cytosol)
   Genes: KAAOMA_08095

2. CTP: 2-C-Methyl-D-erythritol 4-phosphate cytidylyltransferase (rxn03907_c0), EC 2.7.7.60
   CTP + 2-C-methyl-D-erythritol4-phosphate => PPi + 4--cytidine5-diphospho-2-C-methyl-D-erythritol  (cytosol)
   Genes: KAAOMA_02470

3. ATP:4-(Cytidine 5'-diphospho)-2-C-methyl-D-erythritol 2-phosphotransferase (rxn03908_c0), EC 2.7.1.148
   ATP + 4--cytidine5-diphospho-2-C-methyl-D-erythritol => ADP + H+ + 2-phospho-4--cytidine5-diphospho-2-C-methyl-D-erythritol  (cytosol)
   Genes: KAAOMA_01780

4. 2-Phospho-4-(cytidine 5'-diphospho)-2-C-methyl-D-erythritol CMP-lyase (cyclizing) (rxn03910_c0), EC 4.6.1.12
   2-phospho-4--cytidine5-diphospho-2-C-methyl-D-erythritol <=> CMP + 2-C-methyl-D-erythritol2-4-cyclodiphosphate  (cytosol)
   Genes: KAAOMA_02480

5. dimethyallyl diphosphate:NADP+ oxidoreductase (rxn04996_c0), EC 1.17.1.2
   NADPH + H+ + 1-Hydroxy-2-methyl-2-butenyl 4-diphosphate => DMAPP + H2O + NADP  (cytosol)

6. Dimethylallyl-diphosphate:isopentenyl-diphosphate (rxn01213_c0), EC 2.5.1.1
   Isopentenyldiphosphate + DMAPP => PPi + H+ + Geranyldiphosphate  (cytosol)

7. Geranyl-diphosphate:isopentenyl-diphosphate geranyltrans-transferase (rxn01466_c0), EC 2.5.1.10
   Isopentenyldiphosphate + Geranyldiphosphate => PPi + H+ + Farnesyldiphosphate  (cytosol)
   Genes: KAAOMA_17765

8. (2E,6E)-farnesyl-diphosphate:isopentenyl-diphosphate farnesyltranstransferase (adding 4 isopentenyl units) (rxn16108_c0), EC 2.5.1.30
   4 Isopentenyldiphosphate + Farnesyldiphosphate => 4 PPi + 4 H+ + all-trans-Heptaprenyl diphosphate  (cytosol)
   Genes: KAAOMA_19085

9. trans,trans-Farnesyl-diphosphate:isopentenyl-diphosphate farnesyltranstransferase (rxn01486_c0), EC 2.5.1.29
   Isopentenyldiphosphate + Farnesyldiphosphate => PPi + H+ + Geranylgeranyl diphosphate  (cytosol)

10. isopentenyl-diphosphate:NAD(P)+ oxidoreductase (rxn04113_c0), EC 1.17.1.2
   NADPH + H+ + 1-Hydroxy-2-methyl-2-butenyl 4-diphosphate => H2O + NADP + Isopentenyldiphosphate  (cytosol)